Halomonas_M9 (EnuhBlaise/Halomonas-elongata-Genome-Scale-Model): Citric Acid Cycle
Organism: an organism or community that the file does not name
13 reactions and 20 genes.
The model file names no subsystems; reactions are grouped by the subsystem or pathway that their identifiers have in BiGG, VMH, KEGG or MetaCyc, so a group may be only a fragment of its pathway.

1. Oxoglutarate dehydrogenase (dihydrolipoamide S-succinyltransferase) (AKGDb), EC 2.3.1.61
   CoA + S Succinyldihydrolipoamide → Succinyl-CoA + Dihydrolipoamide  (cytosol)
   Genes: fig_6666666_879901_peg_3522

2. Succinyl-CoA synthetase (ADP-forming) (SUCOAS), EC 6.2.1.5
   ATP + CoA + Succinate ⇌ ADP + Phosphate + Succinyl-CoA  (cytosol)
   Genes: fig_6666666_879901_peg_3524 and fig_6666666_879901_peg_3525

3. Fumarase (FUM), EC 4.2.1.2
   Fumarate + H2O ⇌ L-Malate  (cytosol)
   Genes: fig_6666666_879901_peg_157 or fig_6666666_879901_peg_22

4. Malate dehydrogenase (MDH), EC 1.1.1.37
   L-Malate + NAD+ ⇌ H+ + NADH + Oxaloacetate  (cytosol)
   Genes: fig_6666666_879901_peg_2966

5. Citrate synthase (CS), EC 2.3.3.3
   Acetyl-CoA + H2O + Oxaloacetate → Citrate + CoA + H+  (cytosol)
   Genes: fig_6666666_879901_peg_3515

6. Aconitase (ACONT), EC 4.2.1.3
   Citrate ⇌ Isocitrate  (cytosol)
   Genes: fig_6666666_879901_peg_2298 or fig_6666666_879901_peg_388

7. Aconitase (half-reaction B, Isocitrate hydro-lyase) (ACONTb), EC 4.2.1.3
   Cis-Aconitate + H2O ⇌ Isocitrate  (cytosol)
   Genes: fig_6666666_879901_peg_2298 or fig_6666666_879901_peg_388

8. Isocitrate dehydrogenase (NADP) (ICDHyr), EC 1.1.1.42
   Isocitrate + NADP+ ⇌ 2-Oxoglutarate + CO2 + NADPH  (cytosol)
   Genes: fig_6666666_879901_peg_3588

9. 2-Oxogluterate dehydrogenase (AKGDH), EC 2.3.1.61
   2-Oxoglutarate + CoA + NAD+ → CO2 + NADH + Succinyl-CoA  (cytosol)
   Genes: fig_6666666_879901_peg_3573 or (fig_6666666_879901_peg_1917 and fig_6666666_879901_peg_3522 and fig_6666666_879901_peg_5) or (fig_6666666_879901_peg_3521 and fig_6666666_879901_peg_3522 and fig_6666666_879901_peg_3523)

10. Aconitase (half-reaction A, Citrate hydro-lyase) (ACONTa), EC 4.2.1.3
   Citrate ⇌ Cis-Aconitate + H2O  (cytosol)
   Genes: fig_6666666_879901_peg_2298 or fig_6666666_879901_peg_388

11. Malate dehydrogenase (ubiquinone 8 as acceptor) (MDH2)
   L-Malate + Ubiquinone-8 → Oxaloacetate + Ubiquinol-8  (cytosol)
   Genes: fig_6666666_879901_peg_532

12. Malate dehydrogenase (menaquinone 8 as acceptor) (MDH3)
   L-Malate + Menaquinone 8 → Menaquinol 8 + Oxaloacetate  (cytosol)
   Genes: fig_6666666_879901_peg_532

13. Succinate dehydrogenase (SUCD1), EC 1.3.5.1
   FADH2 + Fumarate → FAD + Succinate  (cytosol)
   Genes: fig_6666666_879901_peg_3517 and fig_6666666_879901_peg_3518 and fig_6666666_879901_peg_3519 and fig_6666666_879901_peg_3520

Genes: fig_6666666_879901_peg_2298, fig_6666666_879901_peg_388, fig_6666666_879901_peg_3522, fig_6666666_879901_peg_3573, fig_6666666_879901_peg_1917, fig_6666666_879901_peg_5, fig_6666666_879901_peg_3521, fig_6666666_879901_peg_3523, fig_6666666_879901_peg_3515, fig_6666666_879901_peg_157, fig_6666666_879901_peg_22, fig_6666666_879901_peg_3588, fig_6666666_879901_peg_2966, fig_6666666_879901_peg_532, fig_6666666_879901_peg_3517, fig_6666666_879901_peg_3518, fig_6666666_879901_peg_3519, fig_6666666_879901_peg_3520, fig_6666666_879901_peg_3524, fig_6666666_879901_peg_3525